Model Exported from COBRA Toolbox (hongzhonglu/yeast_GEM_multi_omics_analysis): genome-scale metabolic model of Saccharomyces cerevisiae S288C
File BY4741_Stressed_1784042160_C50_BY22.xml in the GitHub repository hongzhonglu/yeast_GEM_multi_omics_analysis.

The model has 2879 reactions, 2409 metabolites and 831 genes. Metabolites by compartment: cytoplasm 2409.

Subsystems (reactions, genes):
- Exchange reaction: 273, 0
- Transport [c, e]: 207, 90
- SLIME reaction: 188, 0
- Glycerolipid metabolism: 186, 26
- Glycerophospholipid metabolism: 174, 28
- Transport [c, m]: 107, 26
- Sphingoglycolipid metabolism: 93, 6
- Inositol phosphate metabolism: 92, 11
- Sphingolipid metabolism: 82, 11
- Transport [erm, lp]: 78, 0
- Transport [c, erm]: 72, 3
- Purine metabolism: 68, 44
- Transport [ce, erm]: 52, 1
- Pyrimidine metabolism: 50, 29
- Transport [c, n]: 49, 0
- Transport [c, v]: 45, 14
- Transport [er, g]: 41, 1
- Transport [erm, vm]: 40, 0
- Steroid biosynthesis: 37, 16
- Transport [c, lp]: 34, 0
- Transport [erm, gm]: 32, 1
- Transport [c, ce]: 30, 5
- Transport [erm, mm]: 30, 0
- Terpenoid backbone biosynthesis: 29, 11
- Biosynthesis of unsaturated fatty acids: 29, 7
- Arginine and proline metabolism: 28, 15
- Transport [c, p]: 28, 1
- tRNA metabolism: 27, 27
- Glycine, serine and threonine metabolism: 27, 22
- Transport [c, er]: 27, 3
- Glycolysis / gluconeogenesis: 26, 42
- Valine, leucine and isoleucine metabolism: 21, 11
- Phenylalanine, tyrosine and tryptophan biosynthesis: 21, 14
- Fatty acid biosynthesis: 21, 12
- Fatty acid ester pathway: 21, 22
- Cysteine and methionine metabolism: 19, 22
- Nicotinate and nicotinamide metabolism: 19, 19
- Tryptophan metabolism: 18, 14
- Pyruvate metabolism: 17, 22
- Alanine, aspartate and glutamate metabolism: 16, 18
- Riboflavin metabolism: 15, 14
- Pentose phosphate pathway: 15, 20
- Sulfur metabolism: 14, 12
- Citrate cycle (TCA cycle): 14, 23
- Transport [c, g]: 14, 2
- Transport [c, mm]: 14, 0
- Complex alcohol metabolism: 13, 13
- Porphyrin and chlorophyll metabolism: 13, 16
- Oxidative phosphorylation: 13, 56
- Transport [c, vm]: 13, 0
- Alternate carbon metabolism: 12, 6
- Dipeptidases: 12, 3
- Histidine metabolism: 11, 8
- Starch and sucrose metabolism: 10, 23
- Folate biosynthesis: 10, 9
- Tyrosine metabolism: 10, 7
- N-glycan biosynthesis: 10, 18
- Lysine metabolism: 9, 13
- Pantothenate and coa biosynthesis: 9, 10
- Vitamin b6 metabolism: 9, 4
- Arginine biosynthesis: 9, 8
- Glutathione metabolism: 9, 17
- Growth: 9, 0
- Fructose and mannose metabolism: 8, 9
- Glyoxylate and dicarboxylate metabolism: 8, 4
- Thiamine metabolism: 8, 5
- Transport [erm, n]: 8, 0
- Transport [vm, gm]: 8, 0
- Transport [vm, ce]: 8, 0
- One carbon pool by folate: 7, 4
- Butanoate metabolism: 6, 5
- Phenylalanine metabolism: 6, 10
- Pentose and glucuronate interconversions: 6, 2
- Amino sugar and nucleotide sugar metabolism: 6, 9
- Arachidonic acid metabolism: 6, 1
- Transport [c, gm]: 6, 0
- Methylglyoxal metabolism: 6, 6
- Ubiquinone and other terpenoid-quinone biosynthesis: 5, 2
- C5-branched dibasic acid metabolism: 5, 4
- Galactose metabolism: 5, 2
- Transport [erm, er]: 5, 1
- Transport [m, mm]: 5, 3
- Transport [p, m]: 5, 0
- Biotin metabolism: 4, 3
- Fatty acid degradation: 4, 2
- Beta-alanine metabolism: 4, 3
- Nitrogen metabolism: 4, 1
- Cellular response to anaerobic conditions: 3, 2
- Glycosylphosphatidylinositol (gpi)-anchor biosynthesis: 3, 4
- Superoxide metabolism: 2, 2
- Ascorbate and aldarate metabolism: 2, 1
- Taurine and hypotaurine metabolism: 2, 0
- Propanoate metabolism: 1, 0
- Transport [m, v]: 1, 2
- Insect hormone biosynthesis: 1, 1

Biomass reaction biomass pseudoreaction: 55.3 ATP + 55.3 H2O + lipid + protein + carbohydrate + RNA + DNA + cofactor + ion => 55.3 ADP + biomass + 55.3 H+ + 55.3 phosphate